Valine, leucine and isoleucine degradation in Prevotella melaninogenica ATCC 25845
Subsystem of 553174.6 (emmamglass/PATHGENN), a genome-scale metabolic model of Prevotella melaninogenica ATCC 25845. It holds 9 reactions and 5 genes.
The model file names no subsystems; reactions are grouped by the subsystem or pathway that their identifiers have in BiGG, VMH, KEGG or MetaCyc, so a group may be only a fragment of its pathway.
Gene identifiers with a prefix, such as brl:BZG35_08175, appear to be sequence matches in KEGG and can belong to other species.

- ATP + Propionyl-CoA + H2CO3 -> D-methylmalonyl-CoA + ADP + Phosphate + H+ in the cytosol. Propionyl-Coa Carboxylase (EC 6.4.1.3), encoded by brl:BZG35_08175 or azq:G3580_17005.
- L-Valine + 2-Oxoglutarate <-> L-Glutamate + 3-Methyl-2-oxobutanoate in the cytosol. Valine Transaminase (EC 2.6.1.42, 2.6.1.6), encoded by pmz:HMPREF0659_A5829.
- L-Isoleucine + 2-Oxoglutarate <-> L-Glutamate + 3MOP in the cytosol. Isoleucine Transaminase (EC 2.6.1.42), encoded by pmz:HMPREF0659_A5829.
- L-Leucine + 2-Oxoglutarate <-> L-Glutamate + 4MOP in the cytosol. BRANCHED-CHAINAMINOTRANSFERLEU-RXN (EC 2.6.1.42, 2.6.1.6, 2.6.1.67), encoded by pmz:HMPREF0659_A5829.
- TPP + 4MOP + H+ <-> CO2 + 3-Methyl-1-hydroxybutyl-TPP in the cytosol. 3-methyl-2-oxobutanoate dehydrogenase, 4-Methyl-2-oxopentanoate transforming (EC 1.2.4.4), encoded by stq:Spith_2022.
- 3MOP + TPP + H+ <-> 2-Methyl-1-hydroxybutyl-TPP + CO2 in the cytosol. 3-methyl-2-oxobutanoate dehydrogenase, 3-Methyl-2-oxopentanoate transforming (EC 1.2.4.4), encoded by stq:Spith_2022.
- TPP + H+ + 3-Methyl-2-oxobutanoate <-> CO2 + 2-Methyl-1-hydroxypropyl-TPP in the cytosol. 3-methyl-2-oxobutanoate dehydrogenase (EC 1.2.4.4), encoded by stq:Spith_2022.
- 2-Methyl-1-hydroxypropyl-TPP + Lipoamide <-> TPP + S-(2-Methylpropionyl)-dihydrolipoamide in the cytosol. 3-methyl-2-oxobutanoate dehydrogenase, 2-Methyl-1-hydroxypropyl-ThPP transforming (EC 1.2.4.4), encoded by stq:Spith_2022.
- Isovaleryl-CoA + FAD <-> Dimethylacryloyl-CoA + FADH2 in the cytosol. Isovaleryl-Coa Dehydrogenase (EC 1.3.8.4, 1.3.99.10, 1.3.99.3), encoded by lkm:EFP84_03675.